AGORA 1.03 Methyloversatilis universalis FAM5: Transport, extracellular
Organism: Methyloversatilis universalis FAM5
131 reactions and 64 genes.

reaction | equation | compartment | EC | gene rule | PMID
34DHPHEt2: L-Dopa transport in via proton symport | L-dopa [extracellular space] + H+ [extracellular space] → L-dopa [cytosol] + H+ [cytosol] | several | - | - | -
3MOPt2r: 3-Methyl-2-oxopentanoate transport via proton symport reversible | 3-methyl-2-oxopentanoate [extracellular space] + H+ [extracellular space] ⇌ 3-methyl-2-oxopentanoate [cytosol] + H+ [cytosol] | several | - | - | -
4ABZt2: 4-aminobenzoic acid transport via proton symport | 4-Aminobenzoate [extracellular space] + H+ [extracellular space] → 4-Aminobenzoate [cytosol] + H+ [cytosol] | several | - | - | -
5HTRPt2: L-Dopa transport in via proton symport | 5-hydroxy-L-tryptophan [extracellular space] + H+ [extracellular space] → 5-hydroxy-L-tryptophan [cytosol] + H+ [cytosol] | several | - | - | -
ACALDt: Acetaldehyde Reversible Transport | acetaldehyde [extracellular space] ⇌ acetaldehyde [cytosol] | several | - | - | -
ACGApts: N-Acetyl-D-glucosamine transport via PEP:Pyr PTS | N-acetyl-D-glucosamine [extracellular space] + Phosphoenolpyruvate [cytosol] → N-acetyl-D-glucosamine 6-phosphate(2-) [cytosol] + pyruvate [cytosol] | several | - | g.3.peg.2556 | -
ACt2r: Acetate Reversible Transport via Proton Symport | acetate [extracellular space] + H+ [extracellular space] ⇌ acetate [cytosol] + H+ [cytosol] | several | - | - | -
ADOCBLabc: Adenosylcobalamin transport via ABC system | Adenosylcobalamin [extracellular space] + ATP [cytosol] + H2O [cytosol] → Adenosylcobalamin [cytosol] + ADP [cytosol] + H+ [cytosol] + phosphate [cytosol] | several | - | g.3.peg.2017 | -
ALAASPabc: L-alanyl-L-aspartate transport via ABC system | L-alanyl-L-aspartate [extracellular space] + ATP [cytosol] + H2O [cytosol] → ADP [cytosol] + L-alanyl-L-aspartate [cytosol] + H+ [cytosol] + phosphate [cytosol] | several | - | ((g.3.peg.1222)) or ((g.3.peg.3423)) | -
ALAGLNabc: L-alanyl-L-glutamine transport via ABC system | L-alanyl-L-glutamine [extracellular space] + ATP [cytosol] + H2O [cytosol] → ADP [cytosol] + L-alanyl-L-glutamine [cytosol] + H+ [cytosol] + phosphate [cytosol] | several | - | ((g.3.peg.1222)) or ((g.3.peg.3423)) | -
ALAGLUabc: L-alanyl-L-glutamate transport via ABC system | L-alanyl-L-glutamate [extracellular space] + ATP [cytosol] + H2O [cytosol] → ADP [cytosol] + L-alanyl-L-glutamate [cytosol] + H+ [cytosol] + phosphate [cytosol] | several | - | ((g.3.peg.1222)) or ((g.3.peg.3423)) | -
ALAGLYabc: L-alanylglycine transport via ABC system | L-alanylglycine [extracellular space] + ATP [cytosol] + H2O [cytosol] → ADP [cytosol] + L-alanylglycine [cytosol] + H+ [cytosol] + phosphate [cytosol] | several | - | ((g.3.peg.1222)) or ((g.3.peg.3423)) | -
ALAHISabc: L-alanyl-L-histidine transport via ABC system | L-alanyl-L-histidine [extracellular space] + ATP [cytosol] + H2O [cytosol] → ADP [cytosol] + L-alanyl-L-histidine [cytosol] + H+ [cytosol] + phosphate [cytosol] | several | - | ((g.3.peg.1222)) or ((g.3.peg.3423)) | -
ALALEUabc: L-alanyl-L-leucine transport via ABC system | L-alanyl-L-leucine [extracellular space] + ATP [cytosol] + H2O [cytosol] → ADP [cytosol] + L-alanyl-L-leucine [cytosol] + H+ [cytosol] + phosphate [cytosol] | several | - | ((g.3.peg.1222)) or ((g.3.peg.3423)) | -
ALATHRabc: L-alanyl-L-threonine transport via ABC system | L-alanyl-L-threonine [extracellular space] + ATP [cytosol] + H2O [cytosol] → ADP [cytosol] + L-alanyl-L-threonine [cytosol] + H+ [cytosol] + phosphate [cytosol] | several | - | ((g.3.peg.1222)) or ((g.3.peg.3423)) | -
ALAt2r: L-Alanine Reversible Transport via Proton Symport | L-alanine [extracellular space] + H+ [extracellular space] ⇌ L-alanine [cytosol] + H+ [cytosol] | several | - | - | -
ARBTpts: arbutin transport via PEP:Pyr PTS | Arbutin [extracellular space] + Phosphoenolpyruvate [cytosol] → Arbutin 6-phosphate [cytosol] + pyruvate [cytosol] | several | - | g.3.peg.2556 | -
ASNt2r: L-asparagine reversible transport via proton symport | L-asparagine [extracellular space] + H+ [extracellular space] ⇌ L-asparagine [cytosol] + H+ [cytosol] | several | - | - | -
ASPt2r: L-aspartate reversible transport via proton symport | L-aspartate(1-) [extracellular space] + H+ [extracellular space] ⇌ L-aspartate(1-) [cytosol] + H+ [cytosol] | several | - | - | -
BUTSO3abc: butanesulfonate transport via ABC system | ATP [cytosol] + butanesulfonate [extracellular space] + H2O [cytosol] → ADP [cytosol] + butanesulfonate [cytosol] + H+ [cytosol] + phosphate [cytosol] | several | - | (g.3.peg.3753 or g.3.peg.3195 or g.3.peg.529 or g.3.peg.684 or g.3.peg.877 or g.3.peg.697 or g.3.peg.586) and (g.3.peg.564 or g.3.peg.671) and (g.3.peg.3145 or g.3.peg.605 or g.3.peg.3767) | -
BUTt2: Butyrate transport via proton symport | butyrate [extracellular space] + H+ [extracellular space] → butyrate [cytosol] + H+ [cytosol] | several | - | - | -
CAt4i: Calcium transport via proton antiport, irreversible | calcium(2+) [extracellular space] + H+ [cytosol] → calcium(2+) [cytosol] + H+ [extracellular space] | several | - | unknown gene | -
CBL1abc: Cob(1)alamin transport via ABC system | ATP [cytosol] + Cob(I)alamin [extracellular space] + H2O [cytosol] → ADP [cytosol] + Cob(I)alamin [cytosol] + H+ [cytosol] + phosphate [cytosol] | several | 3.6.3.33 | g.3.peg.2017 | -
CBL2abc: Cob(II)alamin transport via ABC system | ATP [cytosol] + Cob(II)alamin [extracellular space] + H2O [cytosol] → ADP [cytosol] + Cob(II)alamin [cytosol] + H+ [cytosol] + phosphate [cytosol] | several | - | g.3.peg.2017 | -
CD2abc1: cadmium transport out via ABC system | ATP [cytosol] + Cadmium [cytosol] + H2O [cytosol] → ADP [cytosol] + Cadmium [extracellular space] + H+ [cytosol] + phosphate [cytosol] | several | 3.6.3.3, 3.6.3.46 | g.3.peg.2916 or g.3.peg.2601 or g.3.peg.2628 | -
CGLYabc: L-cysteinylglycine transport via ABC system | ATP [cytosol] + L-cysteinylglycine [extracellular space] + H2O [cytosol] → ADP [cytosol] + L-cysteinylglycine [cytosol] + H+ [cytosol] + phosphate [cytosol] | several | - | ((g.3.peg.1222)) or ((g.3.peg.3423)) | -
CO2t: CO2 Transporter via Diffusion | CO2 [extracellular space] ⇌ CO2 [cytosol] | several | - | unknown gene | -
COBALTt5: cobalt transport in/out via permease (no H+) | Co2+ [cytosol] ⇌ Co2+ [extracellular space] | several | - | unknown gene | -
CYSt2r: L-cysteine reversible transport via proton symport | L-cysteine [extracellular space] + H+ [extracellular space] ⇌ L-cysteine [cytosol] + H+ [cytosol] | several | - | - | -
DAPabc: M-diaminopimelic acid ABC transport | meso-2,6-Diaminoheptanedioate [extracellular space] + ATP [cytosol] + H2O [cytosol] → meso-2,6-Diaminoheptanedioate [cytosol] + ADP [cytosol] + H+ [cytosol] + phosphate [cytosol] | several | - | unknown gene | -
DCYTt2r: deoxycytidine transport in via proton symport reversible | Deoxycytidine [extracellular space] + H+ [extracellular space] ⇌ Deoxycytidine [cytosol] + H+ [cytosol] | several | - | - | -
DOPAt2: Dopamine transport out via proton symport | dopaminium(1+) [cytosol] + H+ [cytosol] → dopaminium(1+) [extracellular space] + H+ [extracellular space] | several | - | - | -
ETHAt2: Ethanolamine transport in via proton symport | etha [extracellular space] + H+ [extracellular space] → Ethanolamine [cytosol] + H+ [cytosol] | several | - | g.3.peg.1705 | -
ETHSO3abc: ethanesulfonate transport via ABC system | ATP [cytosol] + ethanesulfonate [extracellular space] + H2O [cytosol] → ADP [cytosol] + ethanesulfonate [cytosol] + H+ [cytosol] + phosphate [cytosol] | several | - | (g.3.peg.3767 or g.3.peg.605 or g.3.peg.3145) and (g.3.peg.564 or g.3.peg.671) and (g.3.peg.877 or g.3.peg.697 or g.3.peg.684 or g.3.peg.586 or g.3.peg.3195 or g.3.peg.3753 or g.3.peg.529) | -
ETOHt: Ethanol Reversible Transport | ethanol [extracellular space] ⇌ ethanol [cytosol] | several | - | - | -
FE2abc: iron (II) transport via ABC system | ATP [cytosol] + Fe2+ [extracellular space] + H2O [cytosol] → ADP [cytosol] + Fe2+ [cytosol] + H+ [cytosol] + phosphate [cytosol] | several | - | g.3.peg.463 | -
FE2DH: Fe2 NAD oxidoreductase | 2 Fe2+ + H+ + NAD+ ⇌ 2 Fe3+ + NADH | cytosol | - | g.3.peg.1370 | -
FE3abc: iron (III) transport via ABC system | ATP [cytosol] + Fe3+ [extracellular space] + H2O [cytosol] → ADP [cytosol] + Fe3+ [cytosol] + H+ [cytosol] + phosphate [cytosol] | several | 3.6.3.30 | unknown gene | -
FORt2r: formate transport in via proton symport | Formate [extracellular space] + H+ [extracellular space] ⇌ Formate [cytosol] + H+ [cytosol] | several | - | g.3.peg.2850 | -
FRUpts: D-fructose transport via PEP:Pyr PTS | D-Fructose [extracellular space] + Phosphoenolpyruvate [cytosol] → D-Fructose 1-phosphate [cytosol] + pyruvate [cytosol] | several | - | g.3.peg.2556 | -
FUMt2r: fumarate reversible transport via symport | Fumarate [extracellular space] + H+ [extracellular space] ⇌ Fumarate [cytosol] + H+ [cytosol] | several | - | g.3.peg.3632 or g.3.peg.595 | -
GALTpts: Galactitol transport via PEP:Pyr PTS | galactitol [extracellular space] + Phosphoenolpyruvate [cytosol] → Galactitol 1-phosphate [cytosol] + pyruvate [cytosol] | several | - | g.3.peg.2556 | -
GAMpts: D-glucosamine transport via PEP:Pyr PTS | D-Glucosamine [extracellular space] + Phosphoenolpyruvate [cytosol] → D-Glucosamine 6-phosphate [cytosol] + pyruvate [cytosol] | several | - | g.3.peg.2556 | -
GCALDt: Glycoaldehydye reversible transport | glycolaldehyde [extracellular space] ⇌ glycolaldehyde [cytosol] | several | - | - | -
GLCpts: D-glucose transport via PEP:Pyr PTS | D-glucose [extracellular space] + Phosphoenolpyruvate [cytosol] → D-Glucose 6-phosphate [cytosol] + pyruvate [cytosol] | several | - | g.3.peg.2556 | -
GLNt2r: L-glutamine reversible transport via proton symport | L-glutamine [extracellular space] + H+ [extracellular space] ⇌ L-glutamine [cytosol] + H+ [cytosol] | several | - | - | -
GLUt2r: L-glutamate transport via proton symport, reversible | L-glutamate(1-) [extracellular space] + H+ [extracellular space] ⇌ L-glutamate(1-) [cytosol] + H+ [cytosol] | several | - | g.3.peg.900 | -
GLUt4r: Na+/glutamate symport (reversible) | L-glutamate(1-) [extracellular space] + Sodium [extracellular space] ⇌ L-glutamate(1-) [cytosol] + Sodium [cytosol] | several | - | g.3.peg.900 | -
GLYASNabc: Glycyl-L-asparagine transport via ABC system | ATP [cytosol] + Glycyl-L-asparagine [extracellular space] + H2O [cytosol] → ADP [cytosol] + Glycyl-L-asparagine [cytosol] + H+ [cytosol] + phosphate [cytosol] | several | - | ((g.3.peg.1222)) or ((g.3.peg.3423)) | -
GLYASPabc: Glycyl-L-aspartate transport via ABC system | ATP [cytosol] + Glycyl-L-aspartate [extracellular space] + H2O [cytosol] → ADP [cytosol] + Glycyl-L-aspartate [cytosol] + H+ [cytosol] + phosphate [cytosol] | several | - | ((g.3.peg.1222)) or ((g.3.peg.3423)) | -
GLYCYSabc: Gly-Cys ABC transporter | ATP [cytosol] + Gly-Cys [extracellular space] + H2O [cytosol] → ADP [cytosol] + Gly-Cys [cytosol] + H+ [cytosol] + phosphate [cytosol] | several | - | ((g.3.peg.1222)) or ((g.3.peg.3423)) | -
GLYCt: Glycerol Transport via Channel | Glycerol [cytosol] ⇌ Glycerol [extracellular space] | several | - | - | -
GLYGLNabc: Glycyl-L-glutamine transport via ABC system | ATP [cytosol] + Glycyl-L-glutamine [extracellular space] + H2O [cytosol] → ADP [cytosol] + Glycyl-L-glutamine [cytosol] + H+ [cytosol] + phosphate [cytosol] | several | - | ((g.3.peg.1222)) or ((g.3.peg.3423)) | -
GLYGLUabc: Glycyl-L-glutamate transport via ABC system | ATP [cytosol] + Glycyl-L-glutamate [extracellular space] + H2O [cytosol] → ADP [cytosol] + Glycyl-L-glutamate [cytosol] + H+ [cytosol] + phosphate [cytosol] | several | - | ((g.3.peg.1222)) or ((g.3.peg.3423)) | -
GLYLEUPEPT1tc: Transport of Glycylleucine by the Apical Pept1 Amino Acid Transporters | Glycylleucine [extracellular space] + H+ [extracellular space] → Glycylleucine [cytosol] + H+ [cytosol] | several | - | ((g.3.peg.1222)) or ((g.3.peg.3423)) | -
GLYMETabc: Glycyl-L-methionine transport via ABC system | ATP [cytosol] + Glycyl-L-methionine [extracellular space] + H2O [cytosol] → ADP [cytosol] + Glycyl-L-methionine [cytosol] + H+ [cytosol] + phosphate [cytosol] | several | - | ((g.3.peg.1222)) or ((g.3.peg.3423)) | -
GLYPHEabc: Glycyl-L-phenylalanine transport via ABC system | ATP [cytosol] + Glycylphenylalanine [extracellular space] + H2O [cytosol] → ADP [cytosol] + Glycylphenylalanine [cytosol] + H+ [cytosol] + phosphate [cytosol] | several | - | ((g.3.peg.1222)) or ((g.3.peg.3423)) | -
GLYPROabc: Glycyl-L-proline transport via ABC system | ATP [cytosol] + Glycylproline [extracellular space] + H2O [cytosol] → ADP [cytosol] + Glycylproline [cytosol] + H+ [cytosol] + phosphate [cytosol] | several | - | ((g.3.peg.1222)) or ((g.3.peg.3423)) | -
GLYTYRabc: Glycyl-L-tyrosine transport via ABC system | ATP [cytosol] + Glycyl-L-tyrosine [extracellular space] + H2O [cytosol] → ADP [cytosol] + Glycyl-L-tyrosine [cytosol] + H+ [cytosol] + phosphate [cytosol] | several | - | ((g.3.peg.1222)) or ((g.3.peg.3423)) | -
GLYt2r: Glycine Reversible Transport via Proton Symport | Glycine [extracellular space] + H+ [extracellular space] ⇌ Glycine [cytosol] + H+ [cytosol] | several | - | - | -
GTHRDt2: glutathione transport | Reduced glutathione [extracellular space] → Reduced glutathione [cytosol] | several | - | - | -
GUAt2r: guanine transport in via proton symport reversible | Guanine [extracellular space] + H+ [extracellular space] ⇌ Guanine [cytosol] + H+ [cytosol] | several | - | - | -
H2Ot: H2O Transport via Diffusion | H2O [extracellular space] ⇌ H2O [cytosol] | several | - | unknown gene | -
H2St: h2s transport (diffusion) | Hydrogen sulfide [extracellular space] ⇌ Hydrogen sulfide [cytosol] | several | - | - | -
HEMEti: Heme transport via ABC system | ATP [cytosol] + H2O [cytosol] + Protoheme [extracellular space] → ADP [cytosol] + H+ [cytosol] + Protoheme [cytosol] + phosphate [cytosol] | several | 3.6.3.41 | - | -
HEXSabc: hexanesulfonate transport via ABC system | ATP [cytosol] + H2O [cytosol] + hexanesulfonate [extracellular space] → ADP [cytosol] + H+ [cytosol] + hexanesulfonate [cytosol] + phosphate [cytosol] | several | - | (g.3.peg.3767 or g.3.peg.605 or g.3.peg.3145) and (g.3.peg.564 or g.3.peg.671) and (g.3.peg.586 or g.3.peg.684 or g.3.peg.877 or g.3.peg.697 or g.3.peg.529 or g.3.peg.3753 or g.3.peg.3195) | -
HG2abc: Mercury (Hg+2) ABC transporter | ATP [cytosol] + H2O [cytosol] + Hg2+ [cytosol] → ADP [cytosol] + H+ [cytosol] + Hg2+ [extracellular space] + phosphate [cytosol] | several | - | g.3.peg.2628 or g.3.peg.2601 or g.3.peg.2916 | -
HISTAt2: Histamine transport out via proton symport | H+ [cytosol] + histamium [cytosol] → H+ [extracellular space] + histamium [extracellular space] | several | - | - | -
HISt2r: L-histidine reversible transport via proton symport | H+ [extracellular space] + L-histidine [extracellular space] ⇌ H+ [cytosol] + L-histidine [cytosol] | several | - | - | -
ILEabc: L-isoleucine transport via ABC system | ATP [cytosol] + H2O [cytosol] + L-isoleucine [extracellular space] → ADP [cytosol] + H+ [cytosol] + L-isoleucine [cytosol] + phosphate [cytosol] | several | - | ((g.3.peg.2147)) or ((g.3.peg.2755)) or ((g.3.peg.2148)) or ((g.3.peg.2475)) | -
IND3ACt2r: Indole-3-acetate transport in via proton symport reversible | H+ [extracellular space] + indole-3-acetate [extracellular space] ⇌ H+ [cytosol] + indole-3-acetate [cytosol] | several | - | - | -
ISETACabc: isethionate transport via ABC system | ATP [cytosol] + H2O [cytosol] + Isethionic acid [extracellular space] → ADP [cytosol] + H+ [cytosol] + Isethionic acid [cytosol] + phosphate [cytosol] | several | - | (g.3.peg.3767 or g.3.peg.605 or g.3.peg.3145) and (g.3.peg.671 or g.3.peg.564) and (g.3.peg.3753 or g.3.peg.3195 or g.3.peg.529 or g.3.peg.684 or g.3.peg.697 or g.3.peg.877 or g.3.peg.586) | -
LCYSTabc: L-cysteate transport via ABC system | L-cysteate(1-) [extracellular space] + ATP [cytosol] + H2O [cytosol] → L-cysteate(1-) [cytosol] + ADP [cytosol] + H+ [cytosol] + phosphate [cytosol] | several | - | (g.3.peg.3145 or g.3.peg.3767 or g.3.peg.605) and (g.3.peg.564 or g.3.peg.671) and (g.3.peg.684 or g.3.peg.877 or g.3.peg.697 or g.3.peg.586 or g.3.peg.3753 or g.3.peg.3195 or g.3.peg.529) | -
LEUabc: L-leucine transport via ABC system | ATP [cytosol] + H2O [cytosol] + L-leucine [extracellular space] → ADP [cytosol] + H+ [cytosol] + L-leucine [cytosol] + phosphate [cytosol] | several | - | ((g.3.peg.2147)) or ((g.3.peg.2755)) or ((g.3.peg.2148)) or ((g.3.peg.2475)) | -
LYSt2r: L-lysine reversible transport via proton symport | H+ [extracellular space] + L-lysinium(1+) [extracellular space] ⇌ H+ [cytosol] + L-lysinium(1+) [cytosol] | several | - | - | -
MALTpts: maltose transport via PEP:Pyr PTS | Maltose [extracellular space] + Phosphoenolpyruvate [cytosol] → Maltose 6-phosphate [cytosol] + pyruvate [cytosol] | several | - | g.3.peg.2556 | -
MANpts: D-mannose transport via PEP:Pyr PTS | D-Mannose [extracellular space] + Phosphoenolpyruvate [cytosol] → D-Mannose 6-phosphate [cytosol] + pyruvate [cytosol] | several | - | g.3.peg.2556 | -
METALAabc: L-methionyl-L-alanine transport via ABC system | ATP [cytosol] + H2O [cytosol] + L-methionyl-L-alanine [extracellular space] → ADP [cytosol] + H+ [cytosol] + L-methionyl-L-alanine [cytosol] + phosphate [cytosol] | several | - | ((g.3.peg.1222)) or ((g.3.peg.3423)) | -
METSOXR1r: L-methionine-S-oxide reductase, reversible | L-Methionine Sulfoxide + Reduced thioredoxin ⇌ H2O + L-methionine + Oxidized thioredoxin | cytosol | - | g.3.peg.1743 | -
METt2r: L-methionine reversible transport via proton symport | H+ [extracellular space] + L-methionine [extracellular space] ⇌ H+ [cytosol] + L-methionine [cytosol] | several | - | - | -
MK7te: Menaquinone secretion (menaquinone 7) | Menaquinone 7 [extracellular space] → Menaquinone 7 [cytosol] | several | - | unknown gene | -
MNLpts: mannitol transport via PEP:Pyr PTS | D-Mannitol [extracellular space] + Phosphoenolpyruvate [cytosol] → D-Mannitol 1-phosphate [cytosol] + pyruvate [cytosol] | several | - | g.3.peg.2556 | -
MNt2: manganese transport in via proton symport | H+ [extracellular space] + Mn2+ [extracellular space] → H+ [cytosol] + Mn2+ [cytosol] | several | - | unknown gene | -
MOPSabc: MOPS transport via ABC system | ATP [cytosol] + H2O [cytosol] + 3-(n-Morpholino)Propanesulfonic Acid [extracellular space] → ADP [cytosol] + H+ [cytosol] + 3-(n-Morpholino)Propanesulfonic Acid [cytosol] + phosphate [cytosol] | several | - | (g.3.peg.3145 or g.3.peg.605 or g.3.peg.3767) and (g.3.peg.671 or g.3.peg.564) and (g.3.peg.3753 or g.3.peg.3195 or g.3.peg.529 or g.3.peg.684 or g.3.peg.697 or g.3.peg.877 or g.3.peg.586) | -
MSO3abc: methanesulfonate transport via ABC system (periplasm) | ATP [cytosol] + H2O [cytosol] + methanesulfonate [extracellular space] → ADP [cytosol] + H+ [cytosol] + methanesulfonate [cytosol] + phosphate [cytosol] | several | - | (g.3.peg.605 or g.3.peg.3767 or g.3.peg.3145) and (g.3.peg.564 or g.3.peg.671) and (g.3.peg.697 or g.3.peg.877 or g.3.peg.684 or g.3.peg.586 or g.3.peg.3195 or g.3.peg.3753 or g.3.peg.529) | -
NACt2r: Nicotinic acid transport by proton symport reversible | H+ [cytosol] + Nicotinate [cytosol] ⇌ H+ [extracellular space] + Nicotinate [extracellular space] | several | - | - | -
NH4tb: Transport of Ammonium ion | Ammonium [extracellular space] ⇌ Ammonium [cytosol] | several | - | g.3.peg.2669 or g.3.peg.3682 | -
NO2t2r: nitrite transport in via proton symport, reversible | H+ [extracellular space] + Nitrite [extracellular space] ⇌ H+ [cytosol] + Nitrite [cytosol] | several | - | g.3.peg.1119 or g.3.peg.1701 or g.3.peg.3416 | -
NO3abc: nitrate transport via ABC system | ATP [cytosol] + H2O [cytosol] + Nitrate [extracellular space] → ADP [cytosol] + H+ [cytosol] + Nitrate [cytosol] + phosphate [cytosol] | several | - | 1000565.3.peg.234 and 1000565.3.peg.235 and 1000565.3.peg.236 | -
NO3t2: nitrate transport in via proton symport | H+ [extracellular space] + Nitrate [extracellular space] → H+ [cytosol] + Nitrate [cytosol] | several | - | g.3.peg.3416 or g.3.peg.1701 or g.3.peg.1119 | -
O2t: O2 Transport (Diffusion) | O2 [extracellular space] ⇌ O2 [cytosol] | several | - | unknown gene | -
OCDCAt2: Octadecanoate transport via proton symport | H+ [extracellular space] + octadecanoate (n-C18:0) [extracellular space] → H+ [cytosol] + octadecanoate (n-C18:0) [cytosol] | several | - | unknown gene | -
PBt: Lead (Pb+2) ABC transporter | ATP [cytosol] + H2O [cytosol] + Lead [cytosol] → ADP [cytosol] + H+ [cytosol] + Lead [extracellular space] + phosphate [cytosol] | several | - | g.3.peg.2916 or g.3.peg.2628 or g.3.peg.2601 | -
PHEt2r: L-phenylalanine reversible transport via proton symport | H+ [extracellular space] + L-phenylalanine [extracellular space] ⇌ H+ [cytosol] + L-phenylalanine [cytosol] | several | - | - | -
PIabc: phosphate transport via ABC system | ATP [cytosol] + H2O [cytosol] + phosphate [extracellular space] → ADP [cytosol] + H+ [cytosol] + 2 phosphate [cytosol] | several | 3.6.3.27 | (g.3.peg.2995) and (g.3.peg.2590) and (g.3.peg.2824) and (g.3.peg.2649) | -
PROt2r: L-Proline Reversible Transport via Proton Symport | H+ [extracellular space] + L-proline [extracellular space] ⇌ H+ [cytosol] + L-proline [cytosol] | several | - | - | -
PYDAMabc: Pyridoxamine transport via ECF transporter | ATP [cytosol] + H2O [cytosol] + Pyridoxamine [extracellular space] → ADP [cytosol] + H+ [cytosol] + phosphate [cytosol] + Pyridoxamine [cytosol] | several | - | - | -
PYDXNabc: Pyridoxine transport via ECF transporter | ATP [cytosol] + H2O [cytosol] + Pyridoxine [extracellular space] → ADP [cytosol] + H+ [cytosol] + phosphate [cytosol] + Pyridoxine [cytosol] | several | - | - | -
PYDXabc: Pyridoxal transport via ECF transporter | ATP [cytosol] + H2O [cytosol] + Pyridoxal [extracellular space] → ADP [cytosol] + H+ [cytosol] + phosphate [cytosol] + Pyridoxal [cytosol] | several | - | - | -
RIBFLVt2r: riboflavin transport in via proton symport reversible | H+ [extracellular space] + Riboflavin [extracellular space] ⇌ H+ [cytosol] + Riboflavin [cytosol] | several | - | unknown gene | -
SALCpts: salicin transport via PEP:Pyr PTS | Phosphoenolpyruvate [cytosol] + Salicin [extracellular space] → pyruvate [cytosol] + Salicin 6-phosphate [cytosol] | several | - | g.3.peg.2556 | -
SBTpts: D sorbitol transport via PEPPyr PTS | Phosphoenolpyruvate [cytosol] + D-glucitol [extracellular space] → pyruvate [cytosol] + D-Sorbitol 6-phosphate [cytosol] | several | - | g.3.peg.2556 | -
SO4t2: sulfate transport in via proton symport | H+ [extracellular space] + sulfate [extracellular space] ⇌ H+ [cytosol] + sulfate [cytosol] | several | - | g.3.peg.3534 or g.3.peg.747 or g.3.peg.2668 or g.3.peg.3735 | -
SPMDabc: spermidine transport via ABC system | ATP [cytosol] + H2O [cytosol] + Spermidine [extracellular space] → ADP [cytosol] + H+ [cytosol] + phosphate [cytosol] + Spermidine [cytosol] | several | 3.6.3.31 | unknown gene | -
SRTNt2: Dopamine transport out via proton symport | H+ [cytosol] + serotonin(1+) [cytosol] → H+ [extracellular space] + serotonin(1+) [extracellular space] | several | - | - | -
SUCCt2r: succinate transport via proton symport | H+ [extracellular space] + Succinate [extracellular space] ⇌ H+ [cytosol] + Succinate [cytosol] | several | - | - | -
SUCpts: sucrose transport via PEP:Pyr PTS | Phosphoenolpyruvate [cytosol] + Sucrose [extracellular space] → pyruvate [cytosol] + Sucrose 6-phosphate [cytosol] | several | - | g.3.peg.2556 | -
SULFACabc: sulfoacetate transport via ABC system | ATP [cytosol] + H2O [cytosol] + sulfoacetate [extracellular space] → ADP [cytosol] + H+ [cytosol] + phosphate [cytosol] + sulfoacetate [cytosol] | several | - | (g.3.peg.3195 or g.3.peg.3753 or g.3.peg.529 or g.3.peg.877 or g.3.peg.697 or g.3.peg.684 or g.3.peg.586) and (g.3.peg.564 or g.3.peg.671) and (g.3.peg.605 or g.3.peg.3767 or g.3.peg.3145) | -
SULabc: sulfate transport via ABC system | ATP [cytosol] + H2O [cytosol] + sulfate [extracellular space] → ADP [cytosol] + H+ [cytosol] + phosphate [cytosol] + sulfate [cytosol] | several | 3.6.3.25 | (g.3.peg.3055) and (g.3.peg.3356 or g.3.peg.3415 or g.3.peg.156) and (g.3.peg.3348) and (g.3.peg.3185) | -
TAURabc: taurine transport via ABC system | ATP [cytosol] + H2O [cytosol] + Taurine [extracellular space] → ADP [cytosol] + H+ [cytosol] + phosphate [cytosol] + Taurine [cytosol] | several | 3.6.3.36 | ((g.3.peg.684 or g.3.peg.877 or g.3.peg.697 or g.3.peg.586 or g.3.peg.3753 or g.3.peg.3195 or g.3.peg.529) and (g.3.peg.564 or g.3.peg.671) and (g.3.peg.3145 or g.3.peg.3767 or g.3.peg.605)) or ((g.3.peg.44 or g.3.peg.22)) | -
THMabc: thiamine transport via ABC system | ATP [cytosol] + H2O [cytosol] + Thiamin [extracellular space] → ADP [cytosol] + H+ [cytosol] + phosphate [cytosol] + Thiamin [cytosol] | several | - | - | -
THRt2r: L-threonine reversible transport via proton symport | H+ [extracellular space] + L-threonine [extracellular space] ⇌ H+ [cytosol] + L-threonine [cytosol] | several | - | - | -
TREpts: trehalose transport via PEP:Pyr PTS | Phosphoenolpyruvate [cytosol] + Trehalose [extracellular space] → pyruvate [cytosol] + alpha,alpha-Trehalose 6-phosphate [cytosol] | several | 2.7.1.69 | g.3.peg.2556 | -
TRYPTAt2: Tryptamine transport out via proton symport | H+ [cytosol] + tryptaminium [cytosol] → H+ [extracellular space] + tryptaminium [extracellular space] | several | - | - | -
TSULabc: thiosulfate transport via ABC system | ATP [cytosol] + H2O [cytosol] + thiosulfate(2-) [extracellular space] → ADP [cytosol] + H+ [cytosol] + phosphate [cytosol] + thiosulfate(2-) [cytosol] | several | 3.6.3.25 | ((g.3.peg.156 or g.3.peg.3356 or g.3.peg.3415)) or ((g.3.peg.3348)) | -
TTDCAt2: Tetradecanoate transport via proton symport | H+ [extracellular space] + tetradecanoate (n-C14:0) [extracellular space] → H+ [cytosol] + tetradecanoate (n-C14:0) [cytosol] | several | - | unknown gene | -
TYMt2r: Tyramine transport in via proton symport reversible | H+ [extracellular space] + tyraminium [extracellular space] ⇌ H+ [cytosol] + tyraminium [cytosol] | several | - | - | -
TYRt2r: L-tyrosine reversible transport via proton symport | H+ [extracellular space] + L-tyrosine [extracellular space] ⇌ H+ [cytosol] + L-tyrosine [cytosol] | several | - | - | -
VALabc: L-valine transport via ABC system | ATP [cytosol] + H2O [cytosol] + L-valine [extracellular space] → ADP [cytosol] + H+ [cytosol] + phosphate [cytosol] + L-valine [cytosol] | several | - | ((g.3.peg.2147)) or ((g.3.peg.2755)) or ((g.3.peg.2148)) or ((g.3.peg.2475)) | -
VALt2r: L-valine reversible transport via proton symport | H+ [extracellular space] + L-valine [extracellular space] ⇌ H+ [cytosol] + L-valine [cytosol] | several | - | - | -
r2137: Major Facilitator(MFS) TCDB:2.A.1.14.6 | Chloride [extracellular space] ⇌ Chloride [cytosol] | several | - | g.3.peg.508 | -
Cuabc: Copper transport via ABC system | ATP [cytosol] + Cu2+ [extracellular space] + H2O [cytosol] → ADP [cytosol] + Cu2+ [cytosol] + H+ [cytosol] + phosphate [cytosol] | several | 3.6.3.4 | g.3.peg.2916 or g.3.peg.2628 or g.3.peg.2601 | -
Cut1: Copper export via ATPase | ATP [cytosol] + Cu2+ [cytosol] + H2O [cytosol] → ADP [cytosol] + Cu2+ [extracellular space] + H+ [cytosol] + phosphate [cytosol] | several | 3.6.3, 3.6.3.4 | g.3.peg.2916 or g.3.peg.2628 or g.3.peg.2601 | -
HKt: H+/K+ Gastric/Non-Gastric P-ATPase And ABC ATPase | ATP [cytosol] + H2O [cytosol] + potassium [extracellular space] → ADP [cytosol] + H+ [extracellular space] + potassium [cytosol] + phosphate [cytosol] | several | 3.6.3.10, 3.6.3.12 | ((g.3.peg.1651)) or ((g.3.peg.1478)) or ((g.3.peg.1249)) | -
Kt1r: potassium transport via uniport reversible (facilitated diffusion) | potassium [extracellular space] ⇌ potassium [cytosol] | several | - | g.3.peg.1242 or g.3.peg.1661 | -
Kt3: potassium proton antiporter irreversible | H+ [extracellular space] + potassium [cytosol] → H+ [cytosol] + potassium [extracellular space] | several | - | ((g.3.peg.2304)) or ((g.3.peg.2703)) | -
ZN2t4: Zinc transport out via antiport | H+ [extracellular space] + potassium [extracellular space] + Zinc [cytosol] ⇌ H+ [cytosol] + potassium [cytosol] + Zinc [extracellular space] | several | - | unknown gene | -
MG2abc: magnesium transport via ABC system | ATP [cytosol] + H2O [cytosol] + magnesium [extracellular space] → ADP [cytosol] + H+ [cytosol] + magnesium [cytosol] + phosphate [cytosol] | several | 3.6.3.2 | unknown gene | -
MGt5: magnesium transport in/out via permease (no H+) | magnesium [cytosol] ⇌ magnesium [extracellular space] | several | - | g.3.peg.1572 | -
PPAt2: propionate transporter, irreversible | propionate [cytosol] → propionate [extracellular space] | several | - | - | -
PPAt2i: propionate transport in via proton symport irreversible | H+ [extracellular space] + propionate [extracellular space] → H+ [cytosol] + propionate [cytosol] | several | - | - | -